Glycolysis / Gluconeogenesis in an organism or community that the file does not name
Subsystem of Bifidobacterium_12 (cgj-tang/MAMBO_MCMC_run), a genome-scale metabolic model of an organism or community that the file does not name. It holds 12 reactions and 13 genes.
The model file names no subsystems; reactions are grouped by the subsystem or pathway that their identifiers have in BiGG, VMH, KEGG or MetaCyc, so a group may be only a fragment of its pathway.

1. 2-Phospho-D-glycerate hydro-lyase (rxn00459_c0), EC 4.2.1.11
   2-Phospho-D-glycerate <-> H2O + Phosphoenolpyruvate  (cytosol_0)
   Genes: kb|g.1371.peg.4

2. ATP:pyruvate O2-phosphotransferase (rxn00148_c0), EC 2.7.1.40
   ATP + Pyruvate <-> ADP + Phosphoenolpyruvate  (cytosol_0)
   Genes: kb|g.1371.peg.675

3. alpha-D-Glucose 1-phosphate 1,6-phosphomutase (rxn00704_c0), EC 5.4.2.2, 5.4.2.5
   Glucose-1-phosphate <-> D-glucose-6-phosphate  (cytosol_0)
   Genes: (kb|g.1371.peg.1474) or (kb|g.1371.peg.896)

4. alpha-D-Glucose 6-phosphate ketol-isomerase (rxn01977_c0), EC 5.1.3.15, 5.3.1.9
   D-glucose-6-phosphate <-> beta-D-Glucose 6-phosphate  (cytosol_0)
   Genes: kb|g.1371.peg.1843

5. beta-D-Glucose 6-phosphate ketol-isomerase (rxn02380_c0), EC 5.3.1.9
   beta-D-Glucose 6-phosphate <-> D-fructose-6-phosphate  (cytosol_0)
   Genes: kb|g.1371.peg.1843

6. (S)-Lactate:NAD+ oxidoreductase (rxn00499_c0), EC 1.1.1.27
   NAD + L-Lactate <-> NADH + Pyruvate + H+  (cytosol_0)
   Genes: kb|g.1371.peg.997

7. pyruvate:thiamin diphosphate acetaldehydetransferase (rxn00011_c0), EC 1.2.4.1, 2.2.1.6, 4.1.1.1
   Pyruvate + TPP + H+ -> CO2 + 2-Hydroxyethyl-ThPP  (cytosol_0)
   Genes: (kb|g.1371.peg.1050) and (kb|g.1371.peg.1019)

8. D-Glyceraldehyde-3-phosphate:NAD+ oxidoreductase(phosphorylating) (rxn00781_c0), EC 1.2.1.12, 1.2.1.59
   NAD + Phosphate + Glyceraldehyde3-phosphate <-> NADH + 1,3-Bisphospho-D-glycerate  (cytosol_0)
   Genes: kb|g.1371.peg.506

9. ATP:3-phospho-D-glycerate 1-phosphotransferase (rxn01100_c0), EC 2.7.2.3
   ATP + H+ + 3-Phosphoglycerate <-> ADP + 1,3-Bisphospho-D-glycerate  (cytosol_0)
   Genes: kb|g.1371.peg.598

10. Ethanol:NAD+ oxidoreductase (rxn00543_c0), EC 1.1.1.1, 1.1.1.71
   NAD + Ethanol <-> NADH + H+ + Acetaldehyde  (cytosol_0)
   Genes: kb|g.1371.peg.1063

11. 2-Phospho-D-glycerate 2,3-phosphomutase (rxn01106_c0), EC 5.4.2.1, 5.4.2.11, 5.4.2.12
   2-Phospho-D-glycerate <-> 3-Phosphoglycerate  (cytosol_0)
   Genes: kb|g.1371.peg.1765

12. D-Glyceraldehyde-3-phosphate ketol-isomerase (rxn00747_c0), EC 5.3.1.1
   Glyceraldehyde3-phosphate <-> Glycerone-phosphate  (cytosol_0)
   Genes: kb|g.1371.peg.687

Genes: kb|g.1371.peg.4, kb|g.1371.peg.1474, kb|g.1371.peg.896, kb|g.1371.peg.1843, kb|g.1371.peg.997, kb|g.1371.peg.1050, kb|g.1371.peg.1019, kb|g.1371.peg.506, kb|g.1371.peg.1063, kb|g.1371.peg.1765, kb|g.1371.peg.675, kb|g.1371.peg.598, kb|g.1371.peg.687